Ascorbate and aldarate metabolism in Vibrio cholerae serotype O1 (strain ATCC 39541 / Ogawa 395 / O395)
Subsystem of Path2Models BMID000000142214, a genome-scale metabolic model of Vibrio cholerae serotype O1 (strain ATCC 39541 / Ogawa 395 / O395). It holds 8 reactions and 13 genes.
The model assigns no subsystems; reactions are grouped by the KEGG pathway of their KEGG reaction, so a group may be only a fragment of its pathway. Arrows are two-way because the pipeline did not curate directions.

- H2O + NADP(+) + 2,5-dioxopentanoate <=> 2 H(+) + 2-oxoglutarate + NADPH in the intracellular. 2,5-dioxopentanoate:NADP+ 5-oxidoreductase (EC 1.2.1.-, 1.2.1.26, 1.2.1.3), encoded by VC395_0836 or VC395_1934. KEGG R00264.
- ascorbate + Protein N(pi)-phospho-L-histidine <=> Protein histidine + L-ascorbate-6-phosphate in the intracellular. R07671 (EC 2.7.1.69), encoded by VC395_A0282. KEGG R07671.
- H2O + L-ascorbate-6-phosphate <=> H(+) + 3-dehydro-L-gulonate 6-phosphate in the intracellular. R07677 (EC 3.1.1.-), encoded by VC395_A0285 or MetaCyc_GI4W_3841_MONOMER. KEGG R07677.
- H(+) + 3-dehydro-L-gulonate 6-phosphate <=> L-xylulose 5-phosphate(2-) + CO(2) in the intracellular. 3-dehydro-L-gulonate-6-phosphate carboxy-lyase (EC 4.1.1.85), encoded by VC395_A0279 or MetaCyc_GI4W_3847_MONOMER. KEGG R07125.
- L-xylulose 5-phosphate(2-) <=> L-ribulose 5-phosphate(2-) in the intracellular. L-ribulose-5-phosphate 3-epimerase (EC 5.-.-.-, 5.1.3.1, 5.1.3.22), encoded by VC395_A0278 or MetaCyc_GI4W_3848_MONOMER. KEGG R03244.
- D-xylulose 5-phosphate(2-) <=> L-ribulose 5-phosphate(2-) in the intracellular. L-ribulose-5-phosphate 4-epimerase (EC 5.1.3.4), encoded by VC395_A0281 or MetaCyc_GI4W_3845_MONOMER. KEGG R05850.
- H2O + UDP-D-glucose(2-) + 2 NAD(+) <=> 3 H(+) + 2 NADH(2-) + UDP-alpha-D-glucuronate(3-) in the intracellular. UDP-glucose:NAD+ 6-oxidoreductase (EC 1.1.1.22), encoded by VC395_A0535 or MetaCyc_GI4W_3580_MONOMER. KEGG R00286.
- 3 H(+) + NADH(2-) + D-glucarate <=> D-glucurono-6,3-lactone + 2 H2O + NAD(+) in the intracellular. D-Glucuronolactone:NAD+ oxidoreductase (EC 1.2.1.3), encoded by VC395_0836 or VC395_1934. KEGG R02957.

Genes: VC395_A0278, MetaCyc_GI4W_3848_MONOMER, VC395_A0535, MetaCyc_GI4W_3580_MONOMER, VC395_0836, VC395_1934, VC395_A0282, VC395_A0285, MetaCyc_GI4W_3841_MONOMER, VC395_A0281, MetaCyc_GI4W_3845_MONOMER, VC395_A0279, MetaCyc_GI4W_3847_MONOMER